One carbon pool by folate in Acinetobacter soli
Subsystem of KBase model GCF_001953195.1, a genome-scale metabolic model of Acinetobacter soli. It holds 7 reactions and 6 genes.
The model file names no subsystems; reactions are grouped by the subsystem or pathway that their identifiers have in BiGG, VMH, KEGG or MetaCyc, so a group may be only a fragment of its pathway.

1. 5-methyltetrahydrofolate:NADP+ oxidoreductase, EC 1.5.1.20
   NADP + 5-Methyltetrahydrofolate <-> NADPH + H+ + 5-10-Methylenetetrahydrofolate  (cytosol)
   Genes: BEN76_RS03425 and BEN76_RS05290

2. 5,10-methylenetetrahydrofolate:NADP+ oxidoreductase, EC 1.5.1.5
   NADP + 5-10-Methylenetetrahydrofolate <-> NADPH + 5-10-Methenyltetrahydrofolate  (cytosol)
   Genes: BEN76_RS02045 and BEN76_RS00790

3. 5,10-Methenyltetrahydrofolate 5-hydrolase(decyclizing), EC 3.5.4.9
   H2O + 5-10-Methenyltetrahydrofolate <-> H+ + 10-Formyltetrahydrofolate  (cytosol)
   Genes: BEN76_RS02045 and BEN76_RS00790

4. 5-methyltetrahydrofolate:NAD+ oxidoreductase, EC 1.5.1.20
   NAD + 5-Methyltetrahydrofolate <-> NADH + H+ + 5-10-Methylenetetrahydrofolate  (cytosol)
   Genes: BEN76_RS03425 and BEN76_RS05290

5. 5-Formyltetrahydrofolate cyclo-ligase (ADP-forming), EC 6.3.3.2
   ATP + 5-Formyltetrahydrofolate -> ADP + Phosphate + 5-10-Methenyltetrahydrofolate  (cytosol)
   Genes: BEN76_RS08205

6. 5,6,7,8-Tetrahydrofolate:NADP+ oxidoreductase, EC 1.5.1.3
   NADP + Tetrahydrofolate <-> NADPH + H+ + Dihydrofolate  (cytosol)
   Genes: BEN76_RS15510

7. Dihydrofolate:NADP+ oxidoreductase, EC 1.5.1.3
   NADP + Dihydrofolate <-> NADPH + H+ + Folate  (cytosol)
   Genes: BEN76_RS15510

Genes: BEN76_RS03425, BEN76_RS05290, BEN76_RS02045, BEN76_RS00790, BEN76_RS08205, BEN76_RS15510